Cardiolipin Biosynthesis CL(16:1(9Z)/20:4(8Z,11Z,14Z,17Z)/22:0/22:0) (SMP0099036, PW100059)

Organism: Drosophila melanogaster
Category: Metabolite Pathway / Metabolic

Description
Cardiolipin (CL) is an important component of the inner mitochondrial membrane where it constitutes about 20% of the total lipid composition. It is essential for the optimal function of numerous enzymes that are involved in mitochondrial energy metabolism (Wikipedia). Cardiolipin biosynthesis occurs mainly in the mitochondria, but there also exists an alternative synthesis route for CDP-diacylglycerol that takes place in the endoplasmic reticulum. This second route may supplement this pathway. All membrane-localized enzymes are coloured dark green in the image. First, dihydroxyacetone phosphate (or glycerone phosphate) from glycolysis is used by the cytosolic enzyme glycerol-3-phosphate dehydrogenase [NAD(+)] to synthesize sn-glycerol 3-phosphate. Second, the mitochondrial outer membrane enzyme glycerol-3-phosphate acyltransferase esterifies an acyl-group to the sn-1 position of sn-glycerol 3-phosphate to form 1-acyl-sn-glycerol 3-phosphate (lysophosphatidic acid or LPA). Third, the enzyme 1-acyl-sn-glycerol-3-phosphate acyltransferase converts LPA into phosphatidic acid (PA or 1,2-diacyl-sn-glycerol 3-phosphate) by esterifying an acyl-group to the sn-2 position of the glycerol backbone. PA is then transferred to the inner mitochondrial membrane to continue cardiolipin synthesis. Fourth, magnesium-dependent phosphatidate cytidylyltransferase catalyzes the conversion of PA into CDP-diacylglycerol. Fifth, CDP-diacylglycerol--glycerol-3-phosphate 3-phosphatidyltransferase synthesizes phosphatidylglycerophosphate (PGP). Sixth, phosphatidylglycerophosphatase and protein-tyrosine phosphatase dephosphorylates PGP to form phosphatidylglycerol (PG). Last, cardiolipin synthase catalyzes the synthesis of cardiolipin by transferring a phosphatidyl group from a second CDP-diacylglycerol to PG. It requires a divalent metal cation cofactor.

Proteins
Phosphatidate cytidylyltransferase (CdsA-RA, B6IDT4); BcDNA.GH07066 (mino, Q9Y137); 1-acyl-sn-glycerol-3-phosphate acyltransferase (Agpat1, Q9VYJ4); Glycerol-3-phosphate dehydrogenase [NAD(+)], cytoplasmic (Gpdh, Q9VML0); CDP-diacylglycerol--glycerol-3-phosphate 3-phosphatidyltransferase (PL D, Q9VE36); Phosphatidylglycerophosphatase and protein-tyrosine phosphatase 1 (PTPMT1, Q9VCI6); Probable cardiolipin synthase (CMP-forming) (CLS, Q9VBN4)

Metabolites
CDP-DG(16:1(9Z)/20:4(8Z,11Z,14Z,17Z)); CDP-DG(22:0/22:0); CL(16:1(9Z)/20:4(8Z,11Z,14Z,17Z)/22:0/22:0); Coenzyme A; Cytidine monophosphate; Cytidine triphosphate; Dihydroxyacetone phosphate; Eicosatetraenoyl-CoA; Glycerol 3-phosphate; Hydrogen Ion; LPA(16:1(9Z)/0:0); NAD; NADH; PA(16:1(9Z)/20:4(8Z,11Z,14Z,17Z)); PG(16:1(9Z)/20:4(8Z,11Z,14Z,17Z)); PGP(16:1(9Z)/20:4(8Z,11Z,14Z,17Z)); Palmitoleyl-CoA; Phosphate; Pyrophosphate; Water

Reactions
1. NADH + Dihydroxyacetone phosphate + Hydrogen Ion => NAD + Glycerol 3-phosphate; enzyme: Glycerol-3-phosphate dehydrogenase [NAD(+)], cytoplasmic (Gpdh)
2. Palmitoleyl-CoA + Glycerol 3-phosphate => Coenzyme A + LPA(16:1(9Z)/0:0); enzyme: BcDNA.GH07066 (mino)
3. LPA(16:1(9Z)/0:0) + Eicosatetraenoyl-CoA => Coenzyme A + PA(16:1(9Z)/20:4(8Z,11Z,14Z,17Z)); enzyme: 1-acyl-sn-glycerol-3-phosphate acyltransferase (Agpat1)
4. Transport: PA(16:1(9Z)/20:4(8Z,11Z,14Z,17Z)) [Mitochondrial Outer Membrane] => PA(16:1(9Z)/20:4(8Z,11Z,14Z,17Z)) [Mitochondrial Inner Membrane]
5. Cytidine triphosphate + PA(16:1(9Z)/20:4(8Z,11Z,14Z,17Z)) => CDP-DG(16:1(9Z)/20:4(8Z,11Z,14Z,17Z)) + Pyrophosphate; enzyme: Phosphatidate cytidylyltransferase (CdsA-RA); EC 2.7.7.41
6. CDP-DG(16:1(9Z)/20:4(8Z,11Z,14Z,17Z)) + Glycerol 3-phosphate => Cytidine monophosphate + PGP(16:1(9Z)/20:4(8Z,11Z,14Z,17Z)); enzyme: CDP-diacylglycerol--glycerol-3-phosphate 3-phosphatidyltransferase (PL D); EC 2.7.8.5
7. Water + PGP(16:1(9Z)/20:4(8Z,11Z,14Z,17Z)) => Phosphate + PG(16:1(9Z)/20:4(8Z,11Z,14Z,17Z)); enzyme: Phosphatidylglycerophosphatase and protein-tyrosine phosphatase 1 (PTPMT1)
8. PG(16:1(9Z)/20:4(8Z,11Z,14Z,17Z)) + CDP-DG(22:0/22:0) => Cytidine monophosphate + CL(16:1(9Z)/20:4(8Z,11Z,14Z,17Z)/22:0/22:0); enzyme: Probable cardiolipin synthase (CMP-forming) (CLS)

Linked pathways
Glycolysis via Dihydroxyacetone phosphate

References
PMID 21676256, PMID 22409430, PMID 21985965, PMID 10731132, PMID 12537568, PMID 12537572